BovataMiyake (maureencarey/paradigm): genome-scale metabolic model of an organism or community that the file does not name
File gf_BovataMiyake.xml in the GitHub repository maureencarey/paradigm.

The model has 964 reactions, 966 metabolites and 272 genes. Metabolites by compartment: cytosol 837, extracellular space 114, periplasm 9, mitochondrion 5, extracellular 1.
The model file names no subsystems; reactions are grouped by the subsystem or pathway that their identifiers have in BiGG, VMH, KEGG or MetaCyc, so a group may be only a fragment of its pathway.

Subsystems (reactions, genes):
- Exchange and demand reactions: 116, 0
- Reactions with no subsystem: 95, 46
- Transport: 87, 24
- Glycerophospholipid metabolism: 56, 11
- Cofactor and Prosthetic Group Biosynthesis: 54, 39
- Nucleotide Salvage Pathway: 47, 25
- Transport, extracellular: 47, 9
- Cell Envelope Biosynthesis: 28, 6
- Alternate Carbon Metabolism: 24, 19
- Glycolysis / Gluconeogenesis: 22, 19
- tRNA charging: 20, 33
- Tyrosine, Tryptophan, and Phenylalanine Metabolism: 18, 1
- Purine and Pyrimidine Biosynthesis: 17, 17
- Citric Acid Cycle: 13, 13
- Pentose phosphate pathway: 12, 5
- Phospholipid Biosynthesis: 11, 10
- Arginine and proline metabolism: 10, 5
- Fatty Acid Metabolism: 10, 3
- N-Glycan biosynthesis: 10, 5
- Lipids: 10, 2
- Oxidative Phosphorylation: 9, 15
- Transport, Inner Membrane: 9, 4
- Fatty acid activation: 8, 3
- Purine metabolism: 8, 7
- Tryptophan metabolism: 8, 0
- Methionine Metabolism: 7, 5
- Glutamate metabolism: 6, 5
- Cysteine Metabolism: 6, 12
- Fatty acid elongation: 6, 1
- Folate Metabolism: 5, 3
- Glycerolipid metabolism: 5, 4
- Cholesterol metabolism: 5, 3
- Energy Metabolism: 5, 3
- Pyruvate metabolism: 5, 2
- Alanine and Aspartate Metabolism: 5, 3
- Fatty acid synthesis: 5, 0
- Transport, Mitochondrial: 4, 2
- Glycine, serine and threonine metabolism: 4, 4
- Vitamins & Cofactor Biosynthesis: 4, 1
- Glutathione metabolism: 4, 1
- Nucleotides: 4, 4
- Lysine metabolism: 4, 3
- Glycine and Serine Metabolism: 4, 1
- Valine, leucine, and isoleucine metabolism: 4, 1
- Central Metabolism: 4, 1
- Anaplerotic Reactions: 3, 2
- Histidine metabolism: 3, 2
- TCA cycle: 3, 4
- Fructose and mannose metabolism: 3, 2
- Starch and sucrose metabolism: 3, 3
- Nitrogen metabolism: 3, 2
- Valine, leucine and isoleucine degradation: 3, 4
- Aromatic Compounds Degradation, B Ketoadipate pathway: 3, 1
- One carbon pool by folate: 3, 1
- Folate biosynthesis: 3, 1
- Amino Acid Metabolism: 3, 0
- Threonine and Lysine Metabolism: 3, 0
- Lipopolysaccharide Biosynthesis / Recycling: 2, 1
- Biomass and maintenance functions: 2, 4
- Teichoic acid biosynthesis: 2, 2
- Gluconeogenesis: 2, 3
- Redox Metabolism: 2, 1
- Nucleotide Metabolism: 2, 2
- Inositol phosphate metabolism: 2, 1
- Lipid & Cell Wall Metabolism: 2, 1
- Drug metabolism - other enzymes: 2, 2
- Pantothenate and CoA biosynthesis: 2, 1
- Fatty Acid Degradation: 2, 2
- Sterol Metabolism: 2, 2
- Methylglyoxal Metabolism: 2, 2
- Phospholipid Metabolism: 2, 1
- Selenoamino acid metabolism: 2, 2
- Carbohydrates and related molecules: 2, 2
- Sphingolipid metabolism: 2, 1
- Respiratory chain: 2, 1
- Purine synthesis: 2, 1
- Calvin cycle/Pentose phosphate pathway: 2, 0
- Aminosugars metabolism: 1, 1
- Ubiquinone Biosynthesis: 1, 1
- Vitamins and Cofactor Biosynthesis: 1, 1
- Cofactor recycling: 1, 1
- Transport, mitochondria: 1, 1
- Amino acid metabolism: Proline and Arginine metabolism: 1, 1
- Membrane bioenergetics: 1, 1
- ROS Detoxification: 1, 1
- Cofactor and Prosthetic Group Metabolism: 1, 3
- Riboflavin metabolism: 1, 1
- Fatty acid biosynthesis: 1, 1
- CoA Biosynthesis: 1, 1
- tRNA Metabolism: 1, 1
- Phosphate and sulfur: 1, 1
- Other Amino Acid Metabolism: 1, 1
- Pyruvate Met: 1, 1
- Quinone Biosynthesis: 1, 3
- Polyprenyl Metabolism: 1, 1
- Nitrite metabolism: 1, 1
- Transport of unknown mechanism: 1, 1
- Terpenoid backbone biosynthesis: 1, 1
- Alanine, aspartate and glutamate metabolism: 1, 1
- Pyrimidine metabolism: 1, 1
- Lipid Metabolism: 1, 1
- Translation: 1, 1
- Thiamin Biosynthesis: 1, 1
- Photosynthesis: 1, 1
- Biosynthesis of unsaturated fatty acids: 1, 1
- Cofactor biosynthesis: Riboflavin biosynthesis: 1, 2
- Alternate Carbon, Butanediol Metabolism: 1, 4
- Butanoate metabolism: 1, 0
- Phosphoglycerolipid metabolism: 1, 0
- Secondary transporters: 1, 0
- Glycolysis/Gluconeogensis/Butanoate metabolism: 1, 0
- Intracellular demand: 1, 0
- Amino acid metabolism: Valine, Leucine and Isoleucine biosynthesis: 1, 0
- Pyridoxine Metabolism: 1, 0
- Murein Recycling: 1, 0
- Wood Ljungadhl Pathway: 1, 0
- Glyoxylate and dicarboxylate metabolism: 1, 0
- Hydrogen production: 1, 0
- Vitamin B6 metabolism: 1, 0
- Phenylalanine, tyrosine and tryptophan biosynthesis: 1, 0

Biomass reaction generic_biomass: 0.1364 L-Alanine + 0.1349 L-Arginine + 0.6245 L-Asparagine + 0.2994 L-Aspartate + 60.01 ATP + 0.0674 L-Cysteine + 0.1353 L-Glutamine + 0.3505 L-Glutamate + 0.1827 Glycine + 0.1063 L-Histidine + 0.3566 L-Isoleucine + 0.3405 L-Leucine + 0.5124 L-Lysine + 0.1019 L-Methionine + 0.1823 L-Phenylalanine + 0.1085 L-Proline + 0.3055 L-Serine + 0.2045 L-Threonine + 0.02095 L-Tryptophan + 0.1379 L-Tyrosine + 0.203 L-Valine => 59.81 ADP + biomass + 59.81 H+ + 59.806 Phosphate

Biomass reaction protein aggregate reaction for biomass: 0.1364 L-Alanyl-tRNA(Ala) + 0.1349 L-Arginyl-tRNA(Arg) + 0.6245 L-Asparaginyl-tRNA(Asn) + 0.2994 L-Aspartyl-tRNA(Asp) + 0.0674 L-Cysteinyl-tRNA(Cys) + 0.1 N Formylmethionyl tRNA + 0.1353 L-Glutaminyl-tRNA(Gln) + 0.3505 L-Glutamyl-tRNA(Glu) + 0.1827 Glycyl-tRNA(Gly) + 0.1063 L-Histidyl-tRNA(His) + 0.3566 L-Isoleucyl-tRNA(Ile) + 0.3405 L-Leucyl-tRNA(Leu) + 0.5124 L-Lysine-tRNA (Lys) + 0.1019 L-Methionyl-tRNA (Met) + 0.1823 L-Phenylalanyl-tRNA(Phe) + 0.1085 L-Prolyl-tRNA(Pro) + 0.3055 L-Seryl-tRNA(Ser) + 0.2045 L-Threonyl-tRNA(Thr) + 0.02095 L-Tryptophanyl-tRNA(Trp) + 0.1379 L-Tyrosyl-tRNA(Tyr) + 0.203 L-Valyl-tRNA(Val) => protein